reduced_model_CF_WT_P2_Bio143 (LewisLabUCSD/iCHO3K): PURINE METABOLISM
Organism: an organism or community that the file does not name
31 reactions and 31 genes.

reaction | equation | compartment | EC | gene rule | PMID
ATP/AMP transport, peroxisomal | atp c10h12n5o13p3 [cytosol] + amp c10h12n5o7p [peroxisome] <-> amp c10h12n5o7p [cytosol] + atp c10h12n5o13p3 [peroxisome] | several | - | Slc25a17 | -
Adenosine 5-monophosphate phosphohydrolase (mitochondrial) | h2o + amp c10h12n5o7p -> phosphate + adenosine | mitochondrion | 3.1.3.5 | Nt5c2 or Nt5c1a or Nt5c3a or Nt5c or Nt5e or Nt5c1b or Nt5m | -
2',3'-Cyclic AMP 3'-nucleotidohydrolase (lysosomal) | h2o + 2',3'-Cyclic AMP -> H+ + 3'-amp(2-) | lysosome | - | Cnp | -
3'-nucleotidase (AMP), lysosome | h2o + 3'-amp(2-) -> phosphate + adenosine | lysosome | 3.1.3.6 | Acp2 or Acp3 or Acp6 or Acp5 or Acp4 | -
Adenosine deaminase | H+ + h2o + adenosine -> ammonium + inosine | cytosol | 3.5.4.4 | Ada | -
purine-nucleoside phosphorylase (Inosine) | phosphate + inosine <-> alpha-d-ribose 1-phosphate + hypoxanthine | cytosol | 2.4.2.1, 2.4.2.15 | Pnp | -
purine-nucleoside phosphorylase (Deoxyinosine) | phosphate + deoxyinosine <-> 2-deoxy-d-ribose 1-phosphate + hypoxanthine | cytosol | 2.4.2.1, 2.4.2.4 | Pnp | -
purine-nucleoside phosphorylase (Deoxyadenosine) | phosphate + deoxyadenosine <-> adenine + 2-deoxy-d-ribose 1-phosphate | cytosol | 2.4.2.1 | Pnp | -
purine-nucleoside phosphorylase (Deoxyguanosine) | phosphate + deoxyguanosine <-> 2-deoxy-d-ribose 1-phosphate + guanine | cytosol | 2.4.2.1, 2.4.2.4 | Pnp | -
purine-nucleoside phosphorylase (Guanosine) | phosphate + guanosine <-> alpha-d-ribose 1-phosphate + guanine | cytosol | 2.4.2.1, 2.4.2.15 | Pnp | -
Adenosine deaminase, extracellular | H+ + h2o + adenosine -> ammonium + inosine | extracellular space | 3.5.4.4 | Ada | -
glutamine phosphoribosyldiphosphate amidotransferase | h2o + l-glutamine + 5-phospho-alpha-d-ribose 1-diphosphate -> diphosphate + l-glutamate(1-) + 5-phospho-beta-d-ribosylamine | cytosol | 2.4.2.14 | Ppat | -
phosphoribosylglycinamide synthase | atp c10h12n5o13p3 + glycine + 5-phospho-beta-d-ribosylamine -> H+ + phosphate + adp c10h12n5o10p2 + n1-(5-phospho-d-ribosyl)glycinamide | cytosol | 6.3.4.13 | Gart | -
phosphoribosylglycinamide formyltransferase | 10-formyltetrahydrofolate + n1-(5-phospho-d-ribosyl)glycinamide -> H+ + 5,6,7,8-tetrahydrofolate + n2-formyl-n1-(5-phospho-d-ribosyl)glycinamide | cytosol | 2.1.2.2 | Gart | -
phosphoribosylformylglycinamidine synthase | atp c10h12n5o13p3 + h2o + l-glutamine + n2-formyl-n1-(5-phospho-d-ribosyl)glycinamide -> H+ + l-glutamate(1-) + phosphate + adp c10h12n5o10p2 + 2-(formamido)-n1-(5-phospho-d-ribosyl)acetamidine | cytosol | 6.3.5.3 | Pfas | -
2-(Formamido)-N1-(5-phosphoribosyl)acetamidine cyclo-ligase (ADP-forming) Purine metabolism EC:6.3.3.1 | atp c10h12n5o13p3 + 2-(formamido)-n1-(5-phospho-d-ribosyl)acetamidine -> 2 H+ + phosphate + adp c10h12n5o10p2 + 5-amino-1-(5-phospho-d-ribosyl)imidazole | cytosol | 6.3.3.1 | Gart | -
phosphoribosylaminoimidazole carboxylase | co2 + 5-amino-1-(5-phospho-d-ribosyl)imidazole <-> H+ + 5-amino-1-(5-phospho-d-ribosyl)imidazole-4-carboxylate | cytosol | 4.1.1.21 | Paics | -
phosphoribosylaminoimidazolesuccinocarboxamide synthase | l-aspartate(1-) + atp c10h12n5o13p3 + 5-amino-1-(5-phospho-d-ribosyl)imidazole-4-carboxylate <-> H+ + phosphate + adp c10h12n5o10p2 + (s)-2-[5-amino-1-(5-phospho-d-ribosyl)imidazole-4-carboxamido]succinate | cytosol | - | Paics | -
adenylosuccinate lyase | (s)-2-[5-amino-1-(5-phospho-d-ribosyl)imidazole-4-carboxamido]succinate -> fumarate + 5-amino-1-(5-phospho-d-ribosyl)imidazole-4-carboxamide | cytosol | - | Adsl | -
phosphoribosylaminoimidazolecarboxamide formyltransferase | 5-amino-1-(5-phospho-d-ribosyl)imidazole-4-carboxamide + 10-formyltetrahydrofolate <-> 5,6,7,8-tetrahydrofolate + 5-formamido-1-(5-phospho-d-ribosyl)imidazole-4-carboxamide | cytosol | 2.1.2.3 | Atic | -
IMP cyclohydrolase | 5-formamido-1-(5-phospho-d-ribosyl)imidazole-4-carboxamide -> h2o + imp c10h11n4o8p | cytosol | 2.1.2.3, 3.5.4.10 | Atic | -
5'-nucleotidase (IMP) | h2o + imp c10h11n4o8p -> phosphate + inosine | cytosol | 3.1.3.5, 3.1.3.99 | Nt5c2 or Nt5c1b or Nt5c1a or Nt5c3a or Nt5e | -
5'-nucleotidase (dAMP), lysosome | h2o + damp(2-) -> phosphate + 2-deoxyadenosine | lysosome | 3.1.3.5, 3.1.3.89 | Acp2 or Acp3 or Acp6 or Acp5 | -
5'-nucleotidase (AMP), lysosome | h2o + amp c10h12n5o7p -> phosphate + adenosine | lysosome | 3.1.3.5 | Acp2 or Acp3 or Acp6 or Acp5 | -
5'-nucleotidase (dGMP), lysosomal | h2o + DGMP -> phosphate + deoxyguanosine | lysosome | 3.1.3.5, 3.1.3.89 | Acp2 or Acp3 or Acp6 or Acp5 | -
5'-nucleotidase (GMP), lysosome | h2o + gmp c10h12n5o8p -> phosphate + guanosine | lysosome | 3.1.3.5 | Acp2 or Acp3 or Acp6 or Acp5 | -
Pyrophosphate phosphohydrolase EC:3.6.1.1 | h2o + diphosphate -> H+ + 2 phosphate | peroxisome | 3.6.1.1 | Ppa1 or Lhpp or LOC100756805 | -
AMP:pyrophosphate phosphoribosyltransferase Purine metabolism EC:2.4.2.7 | diphosphate + amp c10h12n5o7p <-> adenine + 5-phospho-alpha-d-ribose 1-diphosphate | extracellular space | 2.4.2.7, 2.4.2.8 | Hprt1 and Aprt | -
Guanosine 5-triphosphate pyrophosphohydrolase Purine metabolism EC:3.6.1.19 | h2o + gtp c10h12n5o14p3 -> H+ + diphosphate + gmp c10h12n5o8p | cytosol | - | Itpa | -
xanthine dehydrogenase | h2o + NAD+ + xanthine -> H+ + NADH + urate c5h4n4o3 | cytosol | 1.17.1.4 | Xdh | -
RE2888 | hydrogen peroxide + urate c5h4n4o3 <-> urea ch4n2o + alloxan | cytosol | - | Tpo or Prdx6 | -